One subsystem of Reference model reut, a genome-scale metabolic model of Cupriavidus necator H16: 14 reactions and 11 genes.

reaction | equation | compartment | EC | gene rule | PMID
1-deoxy-D-xylulose 5-phosphate synthase | Pyruvate + D-Glyceraldehyde 3-phosphate + H+ => 1-Deoxy-D-xylulose 5-phosphate + CO2 | cytosol | 2.2.1.7 | H16_A2732 | -
1-deoxy-D-xylulose reductoisomerase | Nicotinamide adenine dinucleotide phosphate -reduced + H+ + 1-Deoxy-D-xylulose 5-phosphate => NADP+ + 2-C-methyl-D-erythritol 4-phosphate | cytosol | 1.1.1.267 | H16_A2049 | -
2-C-methyl-Derythritol 4-phosphate cytidylyltransferase | CTP + 2-C-methyl-D-erythritol 4-phosphate => Diphosphate + 4-(Cytidine 5'-diphospho)-2-C-methyl-Derythritol | cytosol | 2.7.7.60 | H16_A1456 | -
4-(cytidine 5'-diphospho)-2-Cmethyl-D-erythritol kinase | 4-(Cytidine 5'-diphospho)-2-C-methyl-Derythritol + ATP => 2-phospho-4-(cytidine 5'-diphospho)-2-C-methyl-D-erythritol + H+ + ADP | cytosol | 2.7.1.148 | H16_A0374 | -
2-C-methyl-Derythritol 2,4-cyclodiphosphate synthase | 2-phospho-4-(cytidine 5'-diphospho)-2-C-methyl-D-erythritol => CMP + 2-C-methyl-D-erythritol 2,4-cyclodiphosphate | cytosol | 4.6.1.12 | H16_A1457 | -
2C-methyl-Derythritol 2,4 cyclodiphosphate dehydratase | 2-C-methyl-D-erythritol 2,4-cyclodiphosphate + H+ + Nicotinamide adenine dinucleotide -reduced => 1-Hydroxy-2-methyl-2-butenyl 4-diphosphate + H2O + NAD+ | cytosol | 1.17.4.3 | H16_A2364 | -
1-hydroxy-2-methyl-2-(E)-butenyl 4-diphosphate reductase (dmpp) | 1-Hydroxy-2-methyl-2-butenyl 4-diphosphate + H+ + Nicotinamide adenine dinucleotide -reduced => Dimethylallyl diphosphate + H2O + NAD+ | cytosol | 1.17.1.2 | (H16_B2169) or (H16_A3031) | -
geranyltranstransferase | Isopentenyl diphosphate + Dimethylallyl diphosphate => H+ + Diphosphate + Geranyl diphosphate | cytosol | 2.5.1.10 | H16_A2733 | -
geranyltranstransferase | Isopentenyl diphosphate + Geranyl diphosphate => Farnesyl diphosphate + Diphosphate + H+ | cytosol | 2.5.1.10 | H16_A2733 | -
Octaprenyl pyrophosphate synthase | Farnesyl diphosphate + 5 Isopentenyl diphosphate => all-trans-Octaprenyl diphosphate + 5 H+ + 5 Diphosphate | cytosol | 2.5.1.29 | - | -
farnesyl-diphosphate farnesyltransferase | 2 Farnesyl diphosphate => H+ + Diphosphate + Presqualene diphosphate | cytosol | 2.5.1.21 | H16_B0208 | -
farnesyl-diphosphate farnesyltransferase | Presqualene diphosphate + Nicotinamide adenine dinucleotide phosphate -reduced => NADP+ + Diphosphate + Squalene | cytosol | 2.5.1.21 | H16_B0208 | -
1-hydroxy-2-methyl-2-(E)-butenyl 4-diphosphate reductase | H+ + 1-Hydroxy-2-methyl-2-butenyl 4-diphosphate + Nicotinamide adenine dinucleotide -reduced => H2O + Isopentenyl diphosphate + NAD+ | cytosol | 1.17.1.2 | (H16_B2169) or (H16_A3031) | -
transhexaprenyltranstransferase | all-trans-Hexaprenyl diphosphate + Isopentenyl diphosphate => all-trans-Heptaprenyl diphosphate + Diphosphate + H+ | cytosol | 2.5.1.30 | H16_A3253 | -

Subsystem: Biosynthesis of steroids